One subsystem of Model Exported from COBRA Toolbox (hongzhonglu/yeast_GEM_multi_omics_analysis), a genome-scale metabolic model of Saccharomyces cerevisiae S288C: 13 reactions and 21 genes.

1. 5-aminolevulinate synthase
   H+ + L-glycine + succinyl-CoA → 5-aminolevulinate + CO2 + CoA  (cytoplasm)
   Genes: HEM1 [YDR232W]

2. porphobilinogen synthase
   2 5-aminolevulinate → H+ + 2 H2O + porphobilinogen  (cytoplasm)
   Genes: HEM2 [YGL040C]

3. hydroxymethylbilane synthase
   H2O + 4 porphobilinogen → 4 ammonium + preuroporphyrinogen  (cytoplasm)
   Genes: HEM3 [YDL205C]

4. uroporphyrinogen-III synthase
   preuroporphyrinogen → H2O + uroporphyrinogen III  (cytoplasm)
   Genes: HEM4 [YOR278W]

5. uroporphyrinogen decarboxylase (uroporphyrinogen III)
   4 H+ + uroporphyrinogen III → 4 CO2 + coproporphyrinogen III  (cytoplasm)
   Genes: HEM12 [YDR047W]

6. coproporphyrinogen oxidase (O2 required)
   coproporphyrinogen III + 2 H+ + oxygen → 2 CO2 + 2 H2O + protoporphyrinogen  (cytoplasm)
   Genes: HEM13 [YDR044W]

7. uroporphyrinogen methyltransferase
   2 S-adenosyl-L-methionine + uroporphyrinogen III → H+ + precorrin-2 + 2 S-adenosyl-L-homocysteine  (cytoplasm)
   Genes: MET1 [YKR069W]

8. protoporphyrinogen oxidase
   3 oxygen + 2 protoporphyrinogen → 6 H2O + 2 protoporphyrin  (cytoplasm)
   Genes: HEM14 [YER014W]

9. ferrochelatase
   iron(2+) + protoporphyrin → ferroheme b + 2 H+  (cytoplasm)
   Genes: HEM15 [YOR176W]

10. Heme O synthase
   farnesyl diphosphate + ferroheme b + H2O → diphosphate + heme o  (cytoplasm)
   Genes: COX10 [YPL172C]

11. heme O monooxygenase
   heme o + NADH + oxygen → H2O + heme a + NAD  (cytoplasm)
   Genes: COX15 [YER141W] or (ARH1 [YDR376W] and YAH1 [YPL252C])

12. Fe(II):NADP+ oxidoreductase
   NADPH + 2 iron(3+) ⇌ H+ + 2 iron(2+) + NADP(+)  (cytoplasm)
   Genes: FRE8 [YLR047C] or FRE2 [YKL220C] or FRE1 [YLR214W] or FRE4 [YNR060W] or FRE7 [YOL152W] or FRE3 [YOR381W] or FRE5 [YOR384W]
   Note: added after new annotation (PR #142)

13. Fe(II):NADP+ oxidoreductase
   NADPH + 2 iron(3+) ⇌ H+ + 2 iron(2+) + NADP(+)  (cytoplasm)
   Genes: FRE6 [YLL051C]
   Note: added after new annotation (PR #142)

Subsystem: Porphyrin and chlorophyll metabolism